# Degradation of aromatic compounds - Pseudoalteromonas marina
KEGG pathway pmaa01220
Organism: Pseudoalteromonas marina (Prokaryotes > Bacteria > other Gammaproteobacteria > Pseudoalteromonas)
Derived from the reference map by orthology, which does not show that the pathway is active here.
Class: Pathway map

Microorganisms are known to be capable of degrading diverse chemical substances including man-made chemicals in the environment that are mostly aromatic compounds. This diagram illustrates combination patterns of reaction modules for biodegradation of aromatic compounds, consisting of three main types of ring dihydroxylation modules, followed by meta- or ortho-cleavage modules, together with an optional preprocessing module for converting methyl group to carboxyl group on the aromatic ring.

Reactions:
* 5-Carboxymethyl-2-hydroxymuconate <=> 5-Carboxy-2-oxohept-3-enedioate (R04379, EC 5.3.3.10). Catalysed by 5-carboxymethyl-2-hydroxymuconate isomerase: CPA52_01820.
* Phenol => 4-Hydroxybenzoate. 4-Hydroxybenzoate <=> Phenol + CO2 (R01238, EC 4.1.1.61). Catalysed by flavin prenyltransferase: CPA52_03710.
* 1-Hydroxymethylnaphthalene => 1-Naphthaldehyde. 1-Hydroxymethylnaphthalene + NAD+ <=> 1-Naphthaldehyde + NADH + H+ (R06917, EC 1.1.1.1). Catalysed by S-(hydroxymethyl)glutathione dehydrogenase / alcohol dehydrogenase: CPA52_07450.
* (2-Naphthyl)methanol => 2-Naphthaldehyde. (2-Naphthyl)methanol + NAD+ <=> 2-Naphthaldehyde + NADH + H+ (R06927, EC 1.1.1.1). Catalysed by S-(hydroxymethyl)glutathione dehydrogenase / alcohol dehydrogenase: CPA52_07450.
